A KEGG organism pathway
Organism: Salmonella enterica subsp. enterica serovar Gallinarum/pullorum RKS5078 (Prokaryotes > Bacteria > Enterobacteria > Salmonella)
Genes are placed on KEGG's reference pathway by orthology. The organism may not use every step.

Reactions:
  Acetyl-CoA <=> Acetoacetyl-CoA. 2 Acetyl-CoA <=> CoA + Acetoacetyl-CoA (R00238, EC 2.3.1.9). Catalysed by acetyl-CoA C-acetyltransferase: yqeF (SPUL_3032).
  Succinate semialdehyde => Succinate. Succinate semialdehyde + NAD+ + H2O <=> Succinate + NADH + H+ (R00713, EC 1.2.1.16, 1.2.1.24). Catalysed by succinate-semialdehyde dehydrogenase / glutarate-semialdehyde dehydrogenase: gabD (SPUL_2785); succinate-semialdehyde dehydrogenase: yneI (SPUL_1342).
  Succinate semialdehyde => Succinate. Succinate semialdehyde + NADP+ + H2O <=> Succinate + NADPH + H+ (R00714, EC 1.2.1.16, 1.2.1.79). Catalysed by succinate-semialdehyde dehydrogenase / glutarate-semialdehyde dehydrogenase: gabD; succinate-semialdehyde dehydrogenase: yneI.
  Acetoacetyl-CoA <=> Acetoacetate. Acetoacetyl-CoA + Acetate <=> Acetoacetate + Acetyl-CoA (R01359, EC 2.8.3.8). Catalysed by acetate CoA-transferase: ydiF (SPUL_1175).
  Succinate <=> Fumarate. Quinone + Succinate <=> Hydroquinone + Fumarate (R02164, EC 1.3.5.1). Catalysed by succinate dehydrogenase flavoprotein subunit: sdhA (SPUL_2241); succinate dehydrogenase iron-sulfur subunit: sdhB (SPUL_2240); succinate dehydrogenase cytochrome b subunit: sdhC (SPUL_2243); succinate dehydrogenase membrane anchor subunit: sdhD (SPUL_2242); succinate dehydrogenase flavoprotein subunit: frdA (SPUL_4336); succinate dehydrogenase iron-sulfur subunit: frdB (SPUL_4335); succinate dehydrogenase subunit C: frdC (SPUL_4334); succinate dehydrogenase subunit D: frdD (SPUL_4333).
  Pyruvate => Acetyl-CoA. Acetyl-CoA + Formate <=> CoA + Pyruvate (R00212, EC 2.3.1.54). Catalysed by formate C-acetyltransferase: pflB (SPUL_2035), tdcE (SPUL_3254).
  Pyruvate => (S)-2-Acetolactate. (S)-2-Acetolactate + CO2 <=> 2 Pyruvate (R00226, EC 2.2.1.6). Catalysed by acetolactate synthase I/II/III large subunit: ilvB (SPUL_3771); acetolactate synthase I/III small subunit: ilvH (SPUL_0124), ilvN (SPUL_3772); acetolactate synthase II small subunit: ilvM (SPUL_3522).
  Pyruvate => Acetyl-CoA. 2 Reduced ferredoxin + Acetyl-CoA + CO2 + 2 H+ <=> 2 Oxidized ferredoxin + Pyruvate + CoA (R01196, EC 1.2.7.1). Catalysed by pyruvate-ferredoxin/flavodoxin oxidoreductase: nifJ (SPUL_1467).
  Butanal => Butanoyl-CoA. Butanal + CoA + NAD+ <=> Butanoyl-CoA + NADH + H+ (R01172, EC 1.2.1.10). Catalysed by acetaldehyde dehydrogenase / alcohol dehydrogenase: adhE (SPUL_1563).
  Butanoyl-CoA <=> Butanoic acid. Butanoyl-CoA + Acetate <=> Butanoic acid + Acetyl-CoA (R01179, EC 2.8.3.8). Catalysed by acetate CoA-transferase: ydiF.
  Crotonoyl-CoA <=> (S)-3-Hydroxybutanoyl-CoA. (S)-3-Hydroxybutanoyl-CoA <=> Crotonoyl-CoA + H2O (R03026, EC 4.2.1.17). Catalysed by 3-hydroxyacyl-CoA dehydrogenase / enoyl-CoA hydratase / 3-hydroxybutyryl-CoA epimerase: yfcX (SPUL_0496); 3-hydroxyacyl-CoA dehydrogenase / enoyl-CoA hydratase / 3-hydroxybutyryl-CoA epimerase / enoyl-CoA isomerase: fadB (SPUL_3449).
  (S)-3-Hydroxybutanoyl-CoA <=> Acetoacetyl-CoA. (S)-3-Hydroxybutanoyl-CoA + NAD+ <=> Acetoacetyl-CoA + NADH + H+ (R01975, EC 1.1.1.35). Catalysed by 3-hydroxyacyl-CoA dehydrogenase / enoyl-CoA hydratase / 3-hydroxybutyryl-CoA epimerase: yfcX; 3-hydroxyacyl-CoA dehydrogenase / enoyl-CoA hydratase / 3-hydroxybutyryl-CoA epimerase / enoyl-CoA isomerase: fadB.
  (S)-3-Hydroxybutanoyl-CoA <=> (R)-3-Hydroxybutanoyl-CoA (R03276, EC 5.1.2.3). Catalysed by 3-hydroxyacyl-CoA dehydrogenase / enoyl-CoA hydratase / 3-hydroxybutyryl-CoA epimerase: yfcX; 3-hydroxyacyl-CoA dehydrogenase / enoyl-CoA hydratase / 3-hydroxybutyryl-CoA epimerase / enoyl-CoA isomerase: fadB.
  4-Hydroxybutanoic acid <=> Succinate semialdehyde. 4-Hydroxybutanoic acid + NAD+ <=> Succinate semialdehyde + NADH + H+ (R01644, EC 1.1.1.61). Catalysed by 4-hydroxybutyrate dehydrogenase / sulfolactaldehyde 3-reductase: yihU (SPUL_3649).
  Glutaconyl-1-CoA => Crotonoyl-CoA. Glutaconyl-1-CoA <=> Crotonoyl-CoA + CO2 (R03028, EC 1.3.8.6, 7.2.4.5). Catalysed by carboxybiotin decarboxylase: SPUL_0058, SPUL_2208, SPUL_3361.

Name of this pathway: Butanoate metabolism - Salmonella enterica subsp. enterica serovar Gallinarum/pullorum RKS5078
KEGG pathway sel00650
Class: Metabolism > Carbohydrate metabolism
